AGORA2 Salmonella enterica subsp enterica serovar Heidelberg str CFSAN00326: CoA synthesis
Organism: Salmonella enterica subsp enterica serovar Heidelberg str CFSAN00326
11 reactions and 11 genes.

1. 3-methyl-2-oxobutanoate hydroxymethyltransferase (MOHMT), EC 2.1.2.11
   3-methyl-2-oxobutanoate + H2O + 5,10-Methylenetetrahydrofolate => 2-Dehydropantoate + 5,6,7,8-Tetrahydrofolate  (cytosol)
   Genes: 1182168.3.627.peg

2. 2-dehydropantoate 2-reductase (DPR), EC 1.1.1.169
   2-Dehydropantoate + H+ + NADPH => NADP+ + (R)-Pantoate  (cytosol)
   Genes: 1182168.3.3615.peg or 1182168.3.4520.peg

3. pantothenate synthase (PANTS), EC 6.3.2.1
   beta-alanine + ATP + (R)-Pantoate => AMP + H+ + (R)-Pantothenate + Diphosphate  (cytosol)
   Genes: 1182168.3.628.peg

4. Pantothenate Kinase (PNTK), EC 2.7.1.33
   ATP + (R)-Pantothenate => D-4-Phosphopantothenate + ADP + H+  (cytosol)
   Genes: 1182168.3.3388_7.peg

5. (R)-4-Phosphopantothenate:L-Cysteine Ligase Ec:6.3.2.5 (r0671)
   D-4-Phosphopantothenate + CTP + L-cysteine => N-((R)-4-Phosphopantothenoyl)-L-cysteine + CMP + H+ + Diphosphate  (cytosol)
   Genes: 1182168.3.1527.peg or 1182168.3.1528.peg

6. Phosphopantothenoylcysteine Decarboxylase (PPCDC), EC 4.1.1.36
   N-((R)-4-Phosphopantothenoyl)-L-cysteine + H+ => CO2 + Pantetheine 4-phosphate  (cytosol)
   Genes: 1182168.3.1527.peg or 1182168.3.1528.peg

7. Phosphopantetheine Adenylyltransferase (Ec 2.7.7.3) (PTPAT)
   ATP + H+ + Pantetheine 4-phosphate => Dephospho-CoA + Diphosphate  (cytosol)
   Genes: 1182168.3.1522_15.peg

8. Dephospho Coenzyme A Kinase (DPCOAK), EC 2.7.1.24
   ATP + Dephospho-CoA => ADP + CoA + H+  (cytosol)
   Genes: 1182168.3.689_12.peg

9. ATP:Pantothenate 4-Phosphotransferase (r0578), EC 2.7.1.33
   ATP + pantetheine <=> ADP + H+ + Pantetheine 4-phosphate  (cytosol)
   Genes: 1182168.3.3388_7.peg

10. acyl-carrier protein synthase (ACPS1), EC 2.7.8.7
   apoprotein + CoA => acyl carrier protein + H+ + adenosine 3,5-bismonophosphate(4-)  (cytosol)
   Genes: CFSAN00326_RS41075

11. [acyl-carrier-protein] phosphodiesterase (ACPpds), EC 3.1.4.14
   acyl carrier protein + H2O => apoprotein + H+ + Pantetheine 4-phosphate  (cytosol)
   Genes: CFSAN00326_RS45455